One subsystem of bin_066 (David-Lee86/min-com-choc), a genome-scale metabolic model of an organism or community that the file does not name: 4 reactions and 9 genes.

1. 5,10-Methylenetetrahydrofolate:3-methyl-2-oxobutanoate
   a 5,10-methylenetetrahydrofolate + 3-methyl-2-oxobutanoate + H2O → 2-dehydropantoate + a tetrahydrofolate  (cytosol)

2. (R)-Pantoate:NADP+ 2-oxidoreductase
   2-dehydropantoate + NADPH + H+ → (R)-pantoate + NADP+  (cytosol)
   Genes: (bin_066_contig31_34098_34691_-) or (bin_066_contig31_33725_34084_-) or (bin_066_contig10_63066_64019_-) or (bin_066_contig11_49722_50711_+) or (bin_066_contig20_202426_203415_+)

3. (R)-Pantoate:beta-alanine ligase (AMP-forming)
   β-alanine + (R)-pantoate + ATP → H+ + (R)-pantothenate + diphosphate + AMP  (cytosol)

4. ATP:pantothenate 4'-phosphotransferase
   (R)-pantothenate + ATP → H+ + (R)-4'-phosphopantothenate + ADP  (cytosol)
   Genes: (bin_066_contig18_177076_177999_-) or (bin_066_contig32_11088_11255_-) or (bin_066_contig32_10536_10739_-) or (bin_066_contig32_10796_11056_-)

Subsystem: phosphopantothenate biosynthesis I